A KEGG organism pathway
Organism: Dokdonia sp. MED134 (Prokaryotes > Bacteria > Bacteroidota > Dokdonia)
Derived from the reference map by orthology, which does not show that the pathway is active here.

Reactions
  3-Hydroxy-3-(4-methylpent-3-en-1-yl)glutaryl-CoA => 7-Methyl-3-oxo-6-octenoyl-CoA. 3-Hydroxy-3-(4-methylpent-3-en-1-yl)glutaryl-CoA <=> 7-Methyl-3-oxo-6-octenoyl-CoA + Acetate (R08090, EC 4.1.3.4). Catalysed by hydroxymethylglutaryl-CoA lyase: yngG (MED134_06289).
  7-Methyl-3-oxo-6-octenoyl-CoA => 5-Methylhex-4-enoyl-CoA. 7-Methyl-3-oxo-6-octenoyl-CoA + CoA <=> 5-Methylhex-4-enoyl-CoA + Acetyl-CoA (R08091, EC 2.3.1.16). Catalysed by acetyl-CoA acyltransferase: fadA (MED134_06234).
  5-Methyl-3-oxo-4-hexenoyl-CoA => 3-Methylcrotonyl-CoA. 5-Methyl-3-oxo-4-hexenoyl-CoA + CoA <=> 3-Methylcrotonyl-CoA + Acetyl-CoA (R08095, EC 2.3.1.16). Catalysed by acetyl-CoA acyltransferase: fadA.

The pathway described above: Pinene, camphor and geraniol degradation - Dokdonia sp. MED134
KEGG pathway dok00907
Class: Metabolism > Metabolism of terpenoids and polyketides
